Carbon fixation in photosynthetic organisms - Spiroplasma mirum GNAT3597
KEGG pathway satr00710
Organism: Spiroplasma mirum GNAT3597 (Prokaryotes > Bacteria > Mycoplasmatota > Spiroplasma)
Genes are placed on KEGG's reference pathway by orthology. The organism may not use every step.
Class: Metabolism > Energy metabolism

Reductive pentose phosphate cycle (Calvin cycle) (module M00165, partly present)
(1) CO2 + D-Ribulose 1,5-bisphosphate => 3-Phospho-D-glycerate. Reaction R00024. No gene is listed for this step.
(2) 3-Phospho-D-glycerate => 3-Phospho-D-glyceroyl phosphate. ATP + 3-Phospho-D-glycerate <=> ADP + 3-Phospho-D-glyceroyl phosphate (R01512, EC 2.7.2.3). Catalysed by phosphoglycerate kinase: pgk (SATRI_v1c10860).
(3) 3-Phospho-D-glyceroyl phosphate => D-Glyceraldehyde 3-phosphate. D-Glyceraldehyde 3-phosphate + Orthophosphate + NAD+ <=> 3-Phospho-D-glyceroyl phosphate + NADH + H+ (R01061, EC 1.2.1.12). Catalysed by glyceraldehyde 3-phosphate dehydrogenase (phosphorylating): gap (SATRI_v1c10670).
(4) D-Glyceraldehyde 3-phosphate <=> Glycerone phosphate (R01015, EC 5.3.1.1). Catalysed by triosephosphate isomerase (TIM): tpiA (SATRI_v1c10800).
(5) D-Glyceraldehyde 3-phosphate + Glycerone phosphate => D-Fructose 1,6-bisphosphate. D-Fructose 1,6-bisphosphate <=> Glycerone phosphate + D-Glyceraldehyde 3-phosphate (R01068, EC 4.1.2.13). Catalysed by fructose-bisphosphate aldolase, class II: fbaA (SATRI_v1c12410).
(6) D-Fructose 1,6-bisphosphate => D-Fructose 6-phosphate. D-Fructose 1,6-bisphosphate + H2O <=> D-Fructose 6-phosphate + Orthophosphate (R00762, EC 3.1.3.11). Catalysed by fructose-1,6-bisphosphatase II: glpX (SATRI_v1c01600).
(7) D-Fructose 6-phosphate + D-Glyceraldehyde 3-phosphate <=> D-Erythrose 4-phosphate + D-Xylulose 5-phosphate (R01067, EC 2.2.1.1). Catalysed by transketolase: tkt (SATRI_v1c06180).
(8) D-Erythrose 4-phosphate + Glycerone phosphate => Sedoheptulose 1,7-bisphosphate. Sedoheptulose 1,7-bisphosphate <=> Glycerone phosphate + D-Erythrose 4-phosphate (R01829, EC 4.1.2.13). Catalysed by fructose-bisphosphate aldolase, class II: fbaA.
(9) From the product of step 7: D-Erythrose 4-phosphate + D-Fructose 6-phosphate => Sedoheptulose 7-phosphate + D-Glyceraldehyde 3-phosphate. Reaction R08575. No gene is listed for this step.
(10) From the product of step 8: Sedoheptulose 1,7-bisphosphate => Sedoheptulose 7-phosphate. Reaction R01845. No gene is listed for this step.
(11) Sedoheptulose 7-phosphate + D-Glyceraldehyde 3-phosphate <=> D-Ribose 5-phosphate + D-Xylulose 5-phosphate (R01641, EC 2.2.1.1). Catalysed by transketolase: tkt.
(12) D-Ribose 5-phosphate <=> D-Ribulose 5-phosphate (R01056, EC 5.3.1.6). Catalysed by ribose 5-phosphate isomerase B: rpiB (SATRI_v1c10990).
(13) From the product of step 11: D-Xylulose 5-phosphate => D-Ribulose 5-phosphate. D-Ribulose 5-phosphate <=> D-Xylulose 5-phosphate (R01529, EC 5.1.3.1). Catalysed by ribulose-phosphate 3-epimerase: rpe (SATRI_v1c10260).
(14) D-Ribulose 5-phosphate => D-Ribulose 1,5-bisphosphate. Reaction R01523. No gene is listed for this step.
